One subsystem of iNJ661_middlebrook_ficha2 (rocobull/Trabalho_BS_Grupo1), a genome-scale metabolic model of an organism or community that the file does not name: 5 reactions.
The model file names no subsystems; reactions are grouped by the subsystem or pathway that their identifiers have in BiGG, VMH, KEGG or MetaCyc, so a group may be only a fragment of its pathway.

reaction | equation | compartment | EC | gene rule | PMID
1D-myo-inositol 2-Acetamido-2-deoxy-D-glucopyranoside deacetylase | H2O + 1D-myo-inositol 2-Acetamido-2-deoxy-D-glucopyranoside => Acetate + 1D-myo-inositol 2-deoxy-D-glucopyranoside | cytoplasm | - | - | -
mycothiol dependent formaldehyde dehydrogenase | mycothiol conjugated methanol + NAD+ <=> H+ + mycothiol conjugated aldehyde + NADH | cytoplasm | - | - | -
conjugated glutathione amidase (Mtb) | bimane conjugated mycothiol (mtb) + H2O => acetyl-cystine-bimane + 1D-myo-inositol 2-deoxy-D-glucopyranoside | cytoplasm | - | - | -
mycothiol synthase | Acetyl-CoA + cys-1D-myo-inositol 2-deoxy-D-glucopyranoside => CoA + mycothiol (reduced) | cytoplasm | - | - | -
Thiosulfate Sulfurtransferase | Hydrogen cyanide + Thiosulfate <=> H+ + Sulfite + Thiocyanate | cytoplasm | - | - | -

Subsystem: Sulfur metabolism